Ascorbate and aldarate metabolism in Clostridioides difficile R20291
Subsystem of 645463.57 (emmamglass/PATHGENN), a genome-scale metabolic model of Clostridioides difficile R20291. It holds 5 reactions and 14 genes.
The model file names no subsystems; reactions are grouped by the subsystem or pathway that their identifiers have in BiGG, VMH, KEGG or MetaCyc, so a group may be only a fragment of its pathway.
Gene identifiers with a prefix, such as dpm:FNV33_02195, appear to be sequence matches in KEGG and can belong to other species.

1. rxn07486 (rxn07486_c), EC 2.7.1.69
   L-Ascorbate + Protein N-pros-phosphohistidine <-> L-Ascorbate 6-phosphate + Protein histidine  (cytosol)
   Genes: dpm:FNV33_02195 or cdc:CD196_2392 or crn:CAR_c15250 or stb:SGPB_1907 or pih:UB51_09680 or cdf:CD630_36300 or bcir:C2I06_15950 or cdf:CD630_25550 or cdf:CD630_36290 or sga:GALLO_2114

2. L-Galactose:Nad+ 1-Oxidoreductase (rxn07490_c), EC 1.1.1.122, 1.1.1.316
   L-Galactose + NAD <-> L-Galactono-1,4-lactone + NADH + H+  (cytosol)
   Genes: pbk:Back11_08380 or rxy:Rxyl_3006

3. 5-Dehydro-4-deoxy-D-glucarate tartronate-semialdehyde-lyase (rxn01990_c), EC 4.1.2.20
   5-Dehydro-4-deoxy-D-glucarate <-> Tartronate semialdehyde + Pyruvate  (cytosol)
   Genes: cdc:CD196_1881

4. rxn02346 (rxn02346_c), EC 4.1.2.20
   Pyruvate + Tartronate semialdehyde <-> 2-Dehydro-3-deoxy-D-glucarate  (cytosol)
   Genes: cdc:CD196_1881

5. D-Glucuronolactone:NAD+ oxidoreductase (rxn02122_c), EC 1.2.1.3
   Glucurone + 2 H2O + NAD <-> D-Glucarate + NADH + 3 H+  (cytosol)
   Genes: cdc:CD196_2070

Genes: dpm:FNV33_02195, cdc:CD196_2392, crn:CAR_c15250, stb:SGPB_1907, pih:UB51_09680, cdf:CD630_36300, bcir:C2I06_15950, cdf:CD630_25550, cdf:CD630_36290, sga:GALLO_2114, pbk:Back11_08380, rxy:Rxyl_3006, cdc:CD196_1881, cdc:CD196_2070